C4 photosynthetic carbon assimilation cycle, PEPCK type in an organism or community that the file does not name
Subsystem of output_orthofinder_from_ec042 (PaulineGHG/aucomana), a genome-scale metabolic model of an organism or community that the file does not name. It holds 7 reactions and 5 genes.

reaction | equation | compartment | EC | gene rule | PMID
aspartate aminotransferase | L-aspartate + 2-oxoglutarate ⇌ oxaloacetate + L-glutamate | cytosol | - | SF0925 | -
aspartate aminotransferase | 2-oxoglutarate + L-aspartate ⇌ oxaloacetate + L-glutamate | cytosol | - | SF0925 | -
NADP-dependent malic enzyme | (S)-malate + NADP+ ⇌ H+ + NADPH + oxaloacetate | cytosol | - | SF2505 | -
phosphoenolpyruvate carboxykinase [ATP] | oxaloacetate + ATP → phosphoenolpyruvate + ADP + CO2 | cytosol | - | SF3422 | -
phosphoenolpyruvate carboxylase | phosphoenolpyruvate + hydrogencarbonate → phosphate + oxaloacetate | cytosol | - | SF4033 | -
NADP-dependent malic enzyme | (S)-malate + NADP+ → pyruvate + CO2 + NADPH | cytosol | - | SF2505 | -
carbonic anhydrase 2 | hydrogencarbonate + H+ ⇌ CO2 + H2O | cytosol | - | SF0123 | -